One subsystem of KBase model GCF_000299455.1, a genome-scale metabolic model of Escherichia coli O104:H4 str. 2011C-3493: 18 reactions and 17 genes.
The model file names no subsystems; reactions are grouped by the subsystem or pathway that their identifiers have in BiGG, VMH, KEGG or MetaCyc, so a group may be only a fragment of its pathway.

1. ATP:D-ribulose 5-phosphotransferase, EC 2.7.1.16, 2.7.1.47
   ATP + D-Ribulose <=> ADP + H+ + D-Ribulose5-phosphate  (cytosol)
   Genes: O3K_21240

2. L-Arabinose aldose-ketose-isomerase, EC 5.3.1.4
   L-Arabinose <=> L-Ribulose  (cytosol)
   Genes: O3K_21245

3. ATP:L-ribulose 5-phosphotransferase, EC 2.7.1.16
   ATP + L-Ribulose <=> ADP + H+ + L-ribulose-5-phosphate  (cytosol)
   Genes: O3K_21240

4. L-ribulose-5-phosphate 4-epimerase, EC 5.1.3.4
   L-ribulose-5-phosphate <=> D-Xylulose5-phosphate  (cytosol)
   Genes: O3K_21250

5. ATP:D-xylulose 5-phosphotransferase, EC 2.7.1.17
   ATP + D-Lyxulose <=> ADP + H+ + D-Xylulose5-phosphate  (cytosol)
   Genes: O3K_01040

6. L-ribulose-5-phosphate 3-epimerase, EC 5.-.-.-, 5.1.3.1, 5.1.3.22
   L-ribulose-5-phosphate <=> L-Xylulose 5-phosphate  (cytosol)
   Genes: O3K_22655

7. D-xylose aldose-ketose-isomerase, EC 5.3.1.5
   Xylose <=> D-Lyxulose  (cytosol)
   Genes: O3K_01035

8. UTP:alpha-D-glucose-1-phosphate uridylyltransferase, EC 2.7.7.9
   UTP + Glucose-1-phosphate <=> PPi + UDP-glucose  (cytosol)
   Genes: O3K_14470 and O3K_09220

9. 3-dehydro-L-gulonate-6-phosphate carboxy-lyase, EC 4.1.1.85
   H+ + 3-keto-L-gulonate-6-phosphate => CO2 + L-Xylulose 5-phosphate  (cytosol)
   Genes: O3K_22660

10. 3-Dehydro-L-gulonate:NADP+ 2-oxidoreductase, EC 1.1.1.130
   NADP + 3-Dehydro-L-gulonate <=> NADPH + H+ + 2,3-Dioxo-L-gulonate  (cytosol)
   Genes: O3K_00975

11. 3-Dehydro-L-gulonate:NAD+ 2-oxidoreductase, EC 1.1.1.130
   NAD + 3-Dehydro-L-gulonate <=> NADH + H+ + 2,3-Dioxo-L-gulonate  (cytosol)
   Genes: O3K_00975

12. D-Galacturonate aldose-ketose-isomerase, EC 5.3.1.12
   D-Galacturonate <=> D-Tagaturonate  (cytosol)
   Genes: O3K_03495

13. D-Altronate:NAD+ 3-oxidoreductase, EC 1.1.1.58
   NAD + D-Altronate <=> NADH + H+ + D-Tagaturonate  (cytosol)
   Genes: O3K_12875

14. ATP:L-xylulose 1-phosphotransferase, EC 2.7.1.5
   ATP + L-Lyxulose <=> ADP + H+ + L-Xylulose 1-phosphate  (cytosol)
   Genes: O3K_24345

15. D-altronate hydro-lyase (2-dehydro-3-deoxy-D-gluconate-forming), EC 4.2.1.7
   D-Altronate => H2O + 2-keto-3-deoxygluconate  (cytosol)
   Genes: O3K_03500

16. D-Mannonate:NAD+ 5-oxidoreductase, EC 1.1.1.57
   NAD + D-Mannonate <=> NADH + H+ + D-Fructuronate  (cytosol)
   Genes: O3K_21915 and O3K_12730

17. D-glucuronate aldose-ketose-isomerase, EC 5.3.1.12
   Glucuronate <=> D-Fructuronate  (cytosol)
   Genes: O3K_03495

18. D-mannonate hydro-lyase, EC 4.2.1.8
   D-Mannonate => H2O + 2-keto-3-deoxygluconate  (cytosol)
   Genes: O3K_21920

Genes: O3K_01040, O3K_21250, O3K_21240, O3K_21245, O3K_01035, O3K_14470, O3K_09220, O3K_22660, O3K_00975, O3K_03495, O3K_12875, O3K_24345, O3K_22655, O3K_03500, O3K_21915, O3K_12730, O3K_21920

Subsystem: Pentose and glucuronate interconversions